One subsystem of C_symbiosum (DriesClose/Validation-PaRMMoSaHN), a genome-scale metabolic model of an organism or community that the file does not name: 14 reactions and 3 genes.

- ATP + 2'-Deoxy-5-hydroxymethylcytidine-5'-diphosphate ⇌ ADP + 2'-Deoxy-5-hydroxymethylcytidine-5'-triphosphate in the cytosol. ATP:2'-deoxy-5-hydroxymethylcytidine-5'-diphosphate phosphotransferase (EC 2.7.4.6), encoded by NOEMGP_16245.
- ATP + UDP ⇌ ADP + UTP in the cytosol. ATP:UDP phosphotransferase (EC 2.7.4.6), encoded by NOEMGP_16245.
- ATP + GDP ⇌ ADP + GTP in the cytosol. ATP:GDP phosphotransferase (EC 2.7.4.6), encoded by NOEMGP_16245.
- ATP + NDP ⇌ ADP + NTP in the cytosol. ATP:nucleoside-diphosphate phosphotransferase (EC 2.7.4.6), encoded by NOEMGP_16245.
- H+ + ATP + CMP → ADP + CDP in the cytosol. ATP:CMP phosphotransferase (EC 2.7.4.22, 2.7.4.14, 2.7.4.5), encoded by NOEMGP_01665 or NOEMGP_03265.
- ATP + CDP ⇌ ADP + CTP in the cytosol. ATP:CDP phosphotransferase (EC 2.7.4.6), encoded by NOEMGP_16245.
- ATP + IDP ⇌ ADP + ITP in the cytosol. ATP:IDP phosphotransferase (EC 2.7.4.6), encoded by NOEMGP_16245.
- ATP + dADP ⇌ ADP + dATP in the cytosol. ATP:dADP phosphotransferase (EC 2.7.4.6), encoded by NOEMGP_16245.
- H+ + ATP + dCMP ⇌ ADP + dCDP in the cytosol. ATP:dCMP phosphotransferase (EC 2.7.4.22, 2.7.4.14, 2.7.4.5), encoded by NOEMGP_01665 or NOEMGP_03265.
- ATP + dCDP ⇌ ADP + dCTP in the cytosol. ATP:dCDP phosphotransferase (EC 2.7.4.6), encoded by NOEMGP_16245.
- ATP + dGDP ⇌ ADP + dGTP in the cytosol. ATP:dGDP phosphotransferase (EC 2.7.4.6), encoded by NOEMGP_16245.
- ATP + dTDP ⇌ ADP + TTP in the cytosol. ATP:dTDP phosphotransferase (EC 2.7.4.6), encoded by NOEMGP_16245.
- ATP + dUDP ⇌ ADP + dUTP in the cytosol. ATP:dUDP phosphotransferase (EC 2.7.4.6), encoded by NOEMGP_16245.
- ATP + dIDP ⇌ ADP + dITP in the cytosol. ATP:dIDP phosphotransferase (EC 2.7.4.6), encoded by NOEMGP_16245.

Genes: NOEMGP_16245, NOEMGP_01665, NOEMGP_03265

Subsystem: CMP phosphorylation